# Cardiolipin Biosynthesis CL(18:2(9Z,12Z)/18:2(9Z,11Z)/18:2(9Z,12Z)/18:2(9Z,12Z)) (PW301034)

Organism: Mus musculus
Category: Metabolic
Propagated by homology from PW219288

## Summary
Cardiolipin (CL) is an important component of the inner mitochondrial membrane where it constitutes about 20% of the total lipid composition. It is essential for the optimal function of numerous enzymes that are involved in mitochondrial energy metabolism (Wikipedia). Cardiolipin biosynthesis occurs mainly in the mitochondria, but there also exists an alternative synthesis route for CDP-diacylglycerol that takes place in the endoplasmic reticulum. This second route may supplement this pathway. All membrane-localized enzymes are coloured dark green in the image. First, dihydroxyacetone phosphate (or glycerone phosphate) from glycolysis is used by the cytosolic enzyme glycerol-3-phosphate dehydrogenase [NAD(+)] to synthesize sn-glycerol 3-phosphate. Second, the mitochondrial outer membrane enzyme glycerol-3-phosphate acyltransferase esterifies an acyl-group to the sn-1 position of sn-glycerol 3-phosphate to form 1-acyl-sn-glycerol 3-phosphate (lysophosphatidic acid or LPA). Third, the enzyme 1-acyl-sn-glycerol-3-phosphate acyltransferase converts LPA into phosphatidic acid (PA or 1,2-diacyl-sn-glycerol 3-phosphate) by esterifying an acyl-group to the sn-2 position of the glycerol backbone. PA is then transferred to the inner mitochondrial membrane to continue cardiolipin synthesis. Fourth, magnesium-dependent phosphatidate cytidylyltransferase catalyzes the conversion of PA into CDP-diacylglycerol. Fifth, CDP-diacylglycerol--glycerol-3-phosphate 3-phosphatidyltransferase synthesizes phosphatidylglycerophosphate (PGP). Sixth, phosphatidylglycerophosphatase and protein-tyrosine phosphatase dephosphorylates PGP to form phosphatidylglycerol (PG). Last, cardiolipin synthase catalyzes the synthesis of cardiolipin by transferring a phosphatidyl group from a second CDP-diacylglycerol to PG. It requires a divalent metal cation cofactor.

## Reactions among these elements
1. Dihydroxyacetone phosphate + NADH => Glycerol 3-phosphate + NAD; catalysed by Glycerol-3-phosphate dehydrogenase [NAD(+)], cytoplasmic (Gpd1)
2. Linoleoyl-CoA + Glycerol 3-phosphate => Coenzyme A + LysoPA(18:2(9Z,12Z)/0:0); catalysed by Glycerol-3-phosphate acyltransferase (Gpam), glycerol-3-phosphate acyltransferase

## Proteins
Glycerol-3-phosphate dehydrogenase [NAD(+)], cytoplasmic (Gpd1, P13707); Glycerol-3-phosphate dehydrogenase [NAD(+)], cytoplasmic (Gpd1, Q5DTS5); 1-Acyl-sn-glycerol-3-phosphate acyltransferase epsilon (Agpat5, Q9D1E8); 1-acyl-sn-glycerol-3-phosphate acyltransferase epsilon (Agpat5, Q8CGN6); Phosphatidate cytidylyltransferase 2 (Cds2, Q99L43); Phosphatidate cytidylyltransferase 2 (Cds2, Q6NSU1); CDP-diacylglycerol--glycerol-3-phosphate 3-phosphatidyltransferase, mitochondrial (Pgs1, Q8BHF7); CDP-diacylglycerol--glycerol-3-phosphate 3-phosphatidyltransferase, mitochondrial (Pgs1, Q8R4R7); Phosphatidylglycerophosphatase and protein-tyrosine phosphatase 1 (Ptpmt1, Q66GT5); Phosphatidylglycerophosphatase and protein-tyrosine phosphatase 1 (Ptpmt1, Q9D622); Glycerol-3-phosphate acyltransferase; Cardiolipin synthase

## Genes in the diagram
Gpam, Crls1

## Metabolites
(9Z,11Z)-Octadecadienoyl-CoA; CDP-DG(18:2(9Z,12Z)/18:2(9Z,12Z)); Coenzyme A; Cytidine monophosphate; Cytidine triphosphate; Dihydroxyacetone phosphate; Glycerol 3-phosphate; Hydrogen Ion; Linoleoyl-CoA; LysoPA(18:2(9Z,12Z)/0:0); NAD; NADH; PG(16:0/16:0); Phosphate; Pyrophosphate; Water